# Terpenoid backbone biosynthesis - Shewanella baltica OS117
KEGG pathway sbs00900
Organism: Shewanella baltica OS117 (Prokaryotes > Bacteria > other Gammaproteobacteria > Shewanella)
Genes are placed on KEGG's reference pathway by orthology. The organism may not use every step.
Class: Metabolism > Metabolism of terpenoids and polyketides

Terpenoids, also known as isoprenoids, are a large class of natural products consisting of isoprene (C5) units. There are two biosynthetic pathways, the mevalonate pathway and the non-mevalonate pathway or the MEP/DOXP pathway, for the terpenoid building blocks: isopentenyl diphosphate (IPP) and dimethylallyl diphosphate (DMAPP). The action of prenyltransferases then generates higher-order building blocks: geranyl diphosphate (GPP), farsenyl diphosphate (FPP), and geranylgeranyl diphosphate (GGPP), which are the precursors of monoterpenoids (C10), sesquiterpenoids (C15), and diterpenoids (C20), respectively. Condensation of these building blocks gives rise to the precursors of sterols (C30) and carotenoids (C40). The MEP/DOXP pathway is absent in higher animals and fungi, but in green plants the MEP/DOXP and mevalonate pathways co-exist in separate cellular compartments. The MEP/DOXP pathway, operating in the plastids, is responsible for the formation of essential oil monoterpenes and linalyl acetate, some sesquiterpenes, diterpenes, and carotenoids and phytol. The mevalonate pathway, operating in the cytosol, gives rise to triterpenes, sterols, and most sesquiterpenes.

C5 isoprenoid biosynthesis, non-mevalonate pathway (module M00096, partly present)
1) D-Glyceraldehyde 3-phosphate + Pyruvate <=> 1-Deoxy-D-xylulose 5-phosphate. Pyruvate + D-Glyceraldehyde 3-phosphate <=> 1-Deoxy-D-xylulose 5-phosphate + CO2 (R05636, EC 2.2.1.7). Catalysed by 1-deoxy-D-xylulose-5-phosphate synthase: Sbal117_1464, Sbal117_3100.
2) 1-Deoxy-D-xylulose 5-phosphate => 2-C-Methyl-D-erythritol 4-phosphate. 2-C-Methyl-D-erythritol 4-phosphate + NADP+ <=> 1-Deoxy-D-xylulose 5-phosphate + NADPH + H+ (R05688, EC 1.1.1.267). Catalysed by 1-deoxy-D-xylulose-5-phosphate reductoisomerase: Sbal117_1565.
3) 2-C-Methyl-D-erythritol 4-phosphate => 4-(Cytidine 5'-diphospho)-2-C-methyl-D-erythritol. 2-C-Methyl-D-erythritol 4-phosphate + CTP <=> 4-(Cytidine 5'-diphospho)-2-C-methyl-D-erythritol + Diphosphate (R05633, EC 2.7.7.60). Catalysed by 2-C-methyl-D-erythritol 4-phosphate cytidylyltransferase: Sbal117_3266.
4) 4-(Cytidine 5'-diphospho)-2-C-methyl-D-erythritol => 2-Phospho-4-(cytidine 5'-diphospho)-2-C-methyl-D-erythritol. 4-(Cytidine 5'-diphospho)-2-C-methyl-D-erythritol + ATP <=> 2-Phospho-4-(cytidine 5'-diphospho)-2-C-methyl-D-erythritol + ADP (R05634, EC 2.7.1.148). Catalysed by 4-diphosphocytidyl-2-C-methyl-D-erythritol kinase: Sbal117_0833.
5) 2-Phospho-4-(cytidine 5'-diphospho)-2-C-methyl-D-erythritol => 2-C-Methyl-D-erythritol 2,4-cyclodiphosphate. 2-Phospho-4-(cytidine 5'-diphospho)-2-C-methyl-D-erythritol <=> 2-C-Methyl-D-erythritol 2,4-cyclodiphosphate + CMP (R05637, EC 4.6.1.12). Catalysed by 2-C-methyl-D-erythritol 2,4-cyclodiphosphate synthase: Sbal117_3265.
6) 2-C-Methyl-D-erythritol 2,4-cyclodiphosphate => 1-Hydroxy-2-methyl-2-butenyl 4-diphosphate. 2-C-Methyl-D-erythritol 2,4-cyclodiphosphate + 2 Reduced ferredoxin <=> 1-Hydroxy-2-methyl-2-butenyl 4-diphosphate + H2O + 2 Oxidized ferredoxin (R08689, EC 1.17.7.1). Catalysed by (E)-4-hydroxy-3-methylbut-2-enyl-diphosphate synthase: Sbal117_3130. Alternatively: 1-Hydroxy-2-methyl-2-butenyl 4-diphosphate + H2O + Oxidized flavodoxin <=> 2-C-Methyl-D-erythritol 2,4-cyclodiphosphate + Reduced flavodoxin (R10859, EC 1.17.7.3). Catalysed by (E)-4-hydroxy-3-methylbut-2-enyl-diphosphate synthase: Sbal117_3130.
7) 1-Hydroxy-2-methyl-2-butenyl 4-diphosphate => Isopentenyl diphosphate. 1-Hydroxy-2-methyl-2-butenyl 4-diphosphate + 2 Reduced ferredoxin + 2 H+ <=> Isopentenyl diphosphate + 2 Oxidized ferredoxin + H2O (R05884, EC 1.17.7.4). Catalysed by 4-hydroxy-3-methylbut-2-en-1-yl diphosphate reductase: Sbal117_1161.
8) Isopentenyl diphosphate <=> Dimethylallyl diphosphate. Reaction R01123. No gene is listed for this step.

C10-C20 isoprenoid biosynthesis, bacteria (module M00364, partly present)
1) Dimethylallyl diphosphate + Isopentenyl diphosphate => Geranyl diphosphate. Dimethylallyl diphosphate + Isopentenyl diphosphate <=> Diphosphate + Geranyl diphosphate (R01658, EC 2.5.1.1). Catalysed by farnesyl diphosphate synthase: Sbal117_1465.
2) Geranyl diphosphate + Isopentenyl diphosphate => trans,trans-Farnesyl diphosphate. Geranyl diphosphate + Isopentenyl diphosphate <=> Diphosphate + trans,trans-Farnesyl diphosphate (R02003, EC 2.5.1.10). Catalysed by farnesyl diphosphate synthase: Sbal117_1465.
3) trans,trans-Farnesyl diphosphate + Isopentenyl diphosphate => Geranylgeranyl diphosphate. Reaction R02061. No gene is listed for this step.

Further reactions
Acetyl-CoA <=> Acetoacetyl-CoA. 2 Acetyl-CoA <=> CoA + Acetoacetyl-CoA (R00238, EC 2.3.1.9). Catalysed by acetyl-CoA C-acetyltransferase: Sbal117_1605.
trans-Anhydromevalonate 5-phosphate => Isopentenyl phosphate. trans-Anhydromevalonate 5-phosphate <=> Isopentenyl phosphate + CO2 (R12895, EC 4.1.1.126). Catalysed by flavin prenyltransferase: Sbal117_0861.
1-Hydroxy-2-methyl-2-butenyl 4-diphosphate => Dimethylallyl diphosphate. Dimethylallyl diphosphate + 2 Oxidized ferredoxin + H2O <=> 1-Hydroxy-2-methyl-2-butenyl 4-diphosphate + 2 Reduced ferredoxin + 2 H+ (R08210, EC 1.17.7.4). Catalysed by 4-hydroxy-3-methylbut-2-en-1-yl diphosphate reductase: Sbal117_1161.
trans,trans-Farnesyl diphosphate => di-trans,poly-cis-Undecaprenyl diphosphate. trans,trans-Farnesyl diphosphate + 8 Isopentenyl diphosphate <=> di-trans,poly-cis-Undecaprenyl diphosphate + 8 Diphosphate (R06447, EC 2.5.1.31). Catalysed by undecaprenyl diphosphate synthase: Sbal117_1563.
trans,trans-Farnesyl diphosphate => all-trans-Octaprenyl diphosphate. trans,trans-Farnesyl diphosphate + 5 Isopentenyl diphosphate <=> all-trans-Octaprenyl diphosphate + 5 Diphosphate (R09248, EC 2.5.1.90). Catalysed by octaprenyl-diphosphate synthase: Sbal117_1065.

Compounds on the reference map, across all species
Pyruvate; Acetyl-CoA; D-Glyceraldehyde 3-phosphate; Isopentenyl diphosphate; Dimethylallyl diphosphate; Acetoacetyl-CoA; Geranyl diphosphate; Geranylgeranyl diphosphate; (S)-3-Hydroxy-3-methylglutaryl-CoA; (R)-Mevalonate; trans,trans-Farnesyl diphosphate; (R)-5-Phosphomevalonate; (2E,6E)-Farnesol; (R)-5-Diphosphomevalonate; all-trans-Hexaprenyl diphosphate; cis-1,4-Polyisoprene; 2-trans,6-trans-Farnesal; all-trans-Nonaprenyl diphosphate; all-trans-Octaprenyl diphosphate; all-trans-Heptaprenyl diphosphate; all-trans-Pentaprenyl diphosphate; Protein C-terminal S-farnesyl-L-cysteine; di-trans,poly-cis-Undecaprenyl diphosphate; Protein C-terminal S-farnesyl-L-cysteine methyl ester; Phytyl diphosphate; ditrans,polycis-Polyprenyl diphosphate; Polyprenol; 2-C-Methyl-D-erythritol 4-phosphate; 4-(Cytidine 5'-diphospho)-2-C-methyl-D-erythritol; 2-Phospho-4-(cytidine 5'-diphospho)-2-C-methyl-D-erythritol; 1-Deoxy-D-xylulose 5-phosphate; 2-C-Methyl-D-erythritol 2,4-cyclodiphosphate; 1-Hydroxy-2-methyl-2-butenyl 4-diphosphate; Isoprene; 2-cis,6-trans-Farnesyl diphosphate; all-trans-Decaprenyl diphosphate; trans,octacis-Decaprenyl diphosphate; Farnesylcysteine; 2-cis,6-cis-Farnesyl diphosphate; tritrans,heptacis-Undecaprenyl diphosphate; trans,polycis-Polyprenyl diphosphate; S-Farnesyl protein; trans,trans-Farnesyl phosphate; Isopentenyl phosphate; (R)-Mevalonate 3-phosphate; (R)-Mevalonate 3,5-bisphosphate; trans-Anhydromevalonate 5-phosphate

Related pathways
Glycolysis / Gluconeogenesis; Ubiquinone and other terpenoid-quinone biosynthesis; Cysteine and methionine metabolism
